One subsystem of 598550.0 (lanl/friendlyNets), a genome-scale metabolic model of Pseudomonas sp. ICMP 17674: 5 reactions and 8 genes.
The model file names no subsystems; reactions are grouped by the subsystem or pathway that their identifiers have in BiGG, VMH, KEGG or MetaCyc, so a group may be only a fragment of its pathway.

reaction | equation | compartment | EC | gene rule | PMID
D-Galactonate hydro-lyase | D-Galactonate → 2-Dehydro-3-deoxy-D-galactonate + H2O | cytosol | 4.2.1.6 | WP_032857121.1 | -
ATP:2-dehydro-3-deoxy-galactonokinase | ATP + 2-Dehydro-3-deoxy-D-galactonate → 2-Dehydro-3-deoxy-D-galactonate 6-phosphate + ADP + H+ | cytosol | 2.7.1.178, 2.7.1.58 | WP_271043757.1 | -
2-dehydro-3-deoxy-D-galactonate-6-phosphate D-glyceraldehyde-3-phosphate-lyase (pyruvate-forming) | 2-Dehydro-3-deoxy-D-galactonate 6-phosphate ⇌ Pyruvate + Glyceraldehyde3-phosphate | cytosol | 4.1.2.21, 4.1.2.55 | WP_057957886.1 | -
UDPglucose 4-epimerase | UDP-glucose ⇌ UDP-galactose | cytosol | 5.1.3.2 | WP_057437323.1 or WP_271044174.1 or WP_252118030.1 or WP_271044148.1 | -
N-Acetyl-D-galactosamine 6-phosphate amidohydrolase | N-Acetyl-D-galactosamine 6-phosphate + H2O ⇌ D-Galactosamine 6-phosphate + Acetate | cytosol | 3.5.1.25 | WP_115127494.1 | -

Genes: WP_032857121.1, WP_057437323.1, WP_271044174.1, WP_252118030.1, WP_271044148.1, WP_271043757.1, WP_115127494.1, WP_057957886.1

Subsystem: Galactose metabolism